AGORA2 Mycobacterium abscessus 3A 0122 S: Purine synthesis
Organism: Mycobacterium abscessus 3A 0122 S
12 reactions and 18 genes.
Reactions are grouped by the subsystem they have in other AGORA2 strains.

1. adenylsuccinate lyase (ADSL1r), EC 4.3.2.2
   N6-(1,2-Dicarboxyethyl)-AMP <-> AMP + Fumarate  (cytoplasm)
   Genes: HK02_RS07665

2. adenylosuccinate lyase (ADSL2r), EC 4.3.2.2
   (S)-2-[5-Amino-1-(5-phospho-D-ribosyl)imidazole-4-carboxamido]succinate <-> 5-Amino-1-(5-Phospho-D-ribosyl)imidazole-4-carboxamide + Fumarate  (cytoplasm)
   Genes: HK02_RS07665

3. Phosphoribosylaminoimidazolecarboxamide Formyltransferase (AICART), EC 2.1.2.3
   10-Formyltetrahydrofolate + 5-Amino-1-(5-Phospho-D-ribosyl)imidazole-4-carboxamide <-> 5-Formamido-1-(5-phospho-D-ribosyl)imidazole-4-carboxamide + 5,6,7,8-Tetrahydrofolate  (cytoplasm)
   Genes: 1001716.3.611_12.peg

4. IMP Cyclohydrolase (IMPC), EC 2.1.2.3, 3.5.4.10
   Water + IMP <-> 5-Formamido-1-(5-phospho-D-ribosyl)imidazole-4-carboxamide  (cytoplasm)
   Genes: 1001716.3.611_12.peg

5. Glutamine Phosphoribosyldiphosphate Amidotransferase (GLUPRT), EC 2.4.2.14
   L-glutamine + Water + 5-Phospho-alpha-D-ribose 1-diphosphate -> L-glutamate + Diphosphate + 5-Phospho-beta-D-ribosylamine  (cytoplasm)
   Genes: 1001716.3.3637.peg or 1001716.3.4972.peg

6. phosphoribosylglycinamide synthetase (PRAGS), EC 6.3.4.13
   ATP + Glycine + 5-Phospho-beta-D-ribosylamine -> ADP + N1-(5-Phospho-D-ribosyl)glycinamide + proton + hydrogenphosphate  (cytoplasm)
   Genes: 1001716.3.3667.peg

7. phosphoribosylglycinamide formyltransferase, irreversible (GARFTi), EC 2.1.2.2
   10-Formyltetrahydrofolate + N1-(5-Phospho-D-ribosyl)glycinamide -> N2-Formyl-N1-(5-phospho-D-ribosyl)glycinamide + proton + 5,6,7,8-Tetrahydrofolate  (cytoplasm)
   Genes: 1001716.3.3051_3.peg or 1001716.3.4320_4.peg or 1001716.3.610_3.peg or 1001716.3.741_4.peg

8. Phosphoribosylformylglycinamidine Synthase (PRFGS), EC 6.3.5.3
   ATP + N2-Formyl-N1-(5-phospho-D-ribosyl)glycinamide + L-glutamine + Water -> ADP + 2-(Formamido)-N1-(5-phospho-D-ribosyl)acetamidine + L-glutamate + proton + hydrogenphosphate  (cytoplasm)
   Genes: 1001716.3.3643_5.peg or 1001716.3.3651_6.peg or 1001716.3.3652_7.peg

9. phosphoribosylaminoimidazole synthase (PRAIS), EC 6.3.3.1
   ATP + 2-(Formamido)-N1-(5-phospho-D-ribosyl)acetamidine -> ADP + 5-amino-1-(5-phospho-D-ribosyl)imidazole + 2 proton + hydrogenphosphate  (cytoplasm)
   Genes: 1001716.3.3621_8.peg

10. Phosphoribosylaminoimidazole carboxylase (AIRC4), EC 4.1.1.21
   5-amino-1-(5-phospho-D-ribosyl)imidazole + ATP + Bicarbonate -> 5-amino-1-(5-phospho-D-ribosyl)imidazole-4-carboxylate + ADP + proton + hydrogenphosphate  (cytoplasm)
   Genes: 1001716.3.3333_22.peg or 1001716.3.3334_9.peg

11. phosphoribosylaminoimidazolesuccinocarboxamide synthase (PRASCSi), EC 6.3.2.6
   5-amino-1-(5-phospho-D-ribosyl)imidazole-4-carboxylate + L-aspartate + ATP -> (S)-2-[5-Amino-1-(5-phospho-D-ribosyl)imidazole-4-carboxamido]succinate + ADP + proton + hydrogenphosphate  (cytoplasm)
   Genes: 1001716.3.3660_10.peg

12. GAR transformylase-T (GART), EC 2.1.2.-
   ATP + Formate + N1-(5-Phospho-D-ribosyl)glycinamide -> ADP + N2-Formyl-N1-(5-phospho-D-ribosyl)glycinamide + proton + hydrogenphosphate  (cytoplasm)
   Genes: HK02_RS21420 or HK02_RS04435

Genes: HK02_RS07665, 1001716.3.611_12.peg, 1001716.3.3333_22.peg, 1001716.3.3334_9.peg, 1001716.3.3051_3.peg, 1001716.3.4320_4.peg, 1001716.3.610_3.peg, 1001716.3.741_4.peg, HK02_RS21420, HK02_RS04435, 1001716.3.3637.peg, 1001716.3.4972.peg, 1001716.3.3667.peg, 1001716.3.3621_8.peg, 1001716.3.3660_10.peg, 1001716.3.3643_5.peg, 1001716.3.3651_6.peg, 1001716.3.3652_7.peg